Butanoate metabolism in Lacticaseibacillus casei
Subsystem of Lactobacillus casei A2-362 (Tjmoutinho/Lactobacillus), a genome-scale metabolic model of Lacticaseibacillus casei. It holds 3 reactions and 3 genes.
The model file names no subsystems; reactions are grouped by the subsystem or pathway that their identifiers have in BiGG, VMH, KEGG or MetaCyc, so a group may be only a fragment of its pathway.

1. (R)-Acetoin racemase (rxn02115_c), EC 5.1.2.4
   ACTN <=> (S)-Acetoin  (cytosol)
   Genes: 1051653_._3_._peg_._1731

2. rxn02527 (rxn02527_c), EC 1.1.1.-
   NADH + H+ + Butanal <=> NAD + n-Butanol  (cytosol)
   Genes: 1051653_._3_._peg_._2291

3. Acetoacetate:CoA ligase (AMP-forming) (rxn00988_c), EC 6.2.1.16
   ATP + CoA + Acetoacetate => PPi + AMP + H+ + Acetoacetyl-CoA  (cytosol)
   Genes: 1051653_._3_._peg_._2631

Genes: 1051653_._3_._peg_._1731, 1051653_._3_._peg_._2291, 1051653_._3_._peg_._2631